One subsystem of Path2Models BMID000000141078, a genome-scale metabolic model of Sanguibacter keddieii (strain ATCC 51767 / DSM 10542 / NCFB 3025 / ST-74): 5 reactions and 3 genes.
The model assigns no subsystems; reactions are grouped by the KEGG pathway of their KEGG reaction, so a group may be only a fragment of its pathway. Arrows are two-way because the pipeline did not curate directions.

1. 4-Nitrophenyl phosphate phosphohydrolase, EC 3.1.3.1, 3.1.3.2, 3.1.3.41
   H2O + 4-nitrophenyl phosphate ⇌ H(+) + 4-nitrophenolate + phosphate  (intracellular)
   Genes: Sked_03560

2. Anthranilate,NADH:oxygen oxidoreductase (1,2-hydroxylating, deaminating, decarboxylating), EC 1.14.12.1
   3 H(+) + NADH(2-) + anthranilate + dioxygen ⇌ CO(2) + NH4(+) + catechol + NAD(+)  (intracellular)
   Genes: Sked_21930

3. Anthranilate,NADPH:oxygen oxidoreductase (1,2-hydroxylating, deaminating, decarboxylating), EC 1.14.12.1
   3 H(+) + anthranilate + dioxygen + NADPH ⇌ CO(2) + NH4(+) + catechol + NADP(+)  (intracellular)
   Genes: Sked_21930

4. Acylamide aminohydrolase, EC 3.5.1.13, 3.5.1.4, 3.5.5.1
   H2O + benzamide ⇌ NH4(+) + benzoate  (intracellular)
   Genes: Sked_11510

5. benzoate:CoA ligase (AMP-forming), EC 6.2.1.25
   diphosphate(3-) + AMP + benzoyl-CoA ⇌ CoA + benzoate + ATP  (intracellular)

Subsystem: Aminobenzoate degradation